Fatty Acid Degradation in an organism or community that the file does not name
Subsystem of model_1 (rafaefarrukh/BSc_Thesis), a genome-scale metabolic model of an organism or community that the file does not name. It holds 6 reactions and 9 genes.
The model file names no subsystems; reactions are grouped by the subsystem or pathway that their identifiers have in BiGG, VMH, KEGG or MetaCyc, so a group may be only a fragment of its pathway.

1. Acyl-CoA dehydrogenase (butanoyl-CoA) (ACOAD1), EC 1.3.1.44, 1.3.1.9, 1.3.99.2
   Crotonoyl-CoA + H+ + NADH → Butanoyl-CoA + NAD+  (cytosol)
   Genes: BHNFPM_00492 or BHNFPM_02959 or BHNFPM_03511 or BHNFPM_04190 or BHNFPM_04191

2. Acyl-CoA dehydrogenase (hexanoyl-CoA) (ACOAD2), EC 1.3.1.44
   H+ + Trans-Hex-2-enoyl-CoA + NADH ⇌ Hexanoyl-CoA (n-C6:0CoA) + NAD+  (cytosol)
   Genes: BHNFPM_04190 or BHNFPM_04191

3. Acyl-CoA dehydrogenase (octanoyl-CoA) (ACOAD3), EC 1.3.99.3
   NAD+ + Octanoyl-CoA (n-C8:0CoA) ⇌ H+ + NADH + Trans-Oct-2-enoyl-CoA  (cytosol)
   Genes: BHNFPM_04190 or BHNFPM_04191

4. Fatty acid  CoA ligase  tetradecanoate (FACOAL140)
   ATP + CoA + Tetradecanoate (n-C14:0) → AMP + Diphosphate + Tetradecanoyl-CoA (n-C14:0CoA)  (cytosol)
   Genes: BHNFPM_01655 or BHNFPM_02506 or BHNFPM_03170 or BHNFPM_04383

5. Acyl-CoA dehydrogenase (tetradecanoyl-CoA) (ACOAD6), EC 1.3.99.3
   NAD+ + Tetradecanoyl-CoA (n-C14:0CoA) ⇌ H+ + NADH + Trans-Tetradec-2-enoyl-CoA  (cytosol)
   Genes: BHNFPM_04190 or BHNFPM_04191

6. Fatty acid  CoA ligase  octadecanoate (FACOAL180_2), EC 6.2.1.3
   ATP + CoA + Octadecanoate (n-C18:0) ⇌ AMP + Diphosphate + Stearyl CoA n C180CoA  (cytosol)
   Genes: BHNFPM_01655 or BHNFPM_02506 or BHNFPM_03170 or BHNFPM_04383

Genes: BHNFPM_00492, BHNFPM_02959, BHNFPM_03511, BHNFPM_04190, BHNFPM_04191, BHNFPM_01655, BHNFPM_02506, BHNFPM_03170, BHNFPM_04383